Tyrosine metabolism in Lactobacillus crispatus
Subsystem of Lactobacillus crispatus EM-LC1 (Tjmoutinho/Lactobacillus), a genome-scale metabolic model of Lactobacillus crispatus. It holds 4 reactions and 3 genes.
The model file names no subsystems; reactions are grouped by the subsystem or pathway that their identifiers have in BiGG, VMH, KEGG or MetaCyc, so a group may be only a fragment of its pathway.

1. L-tyrosine carboxy-lyase (tyramine-forming) (rxn00529_c), EC 4.1.1.25, 4.1.1.28
   H+ + L-Tyrosine -> CO2 + Tyramine  (cytosol)
   Genes: 1328863_._3_._peg_._147

2. 3,4-Dihydroxy-L-phenylalanine carboxy-lyase (rxn01499_c), EC 4.1.1.25, 4.1.1.28
   H+ + L-Dopa <-> CO2 + Dopamine  (cytosol)
   Genes: 1328863_._3_._peg_._147

3. 4-Hydroxyphenylpyruvate:oxygen oxidoreductase (decarboxylating) (rxn00033_c), EC 1.2.3.13
   O2 + 2 p-hydroxyphenylpyruvate <-> 2 CO2 + 2 4-Hydroxyphenylacetate  (cytosol)
   Genes: 1328863_._3_._peg_._102

4. 3,4-Dihydroxyphenylethyleneglycol:NAD+ oxidoreductase (rxn03333_c), EC 1.1.1.1
   NAD + 3,4-Dihydroxyphenylethyleneglycol <-> NADH + H+ + 3,4-Dihydroxymandelaldehyde  (cytosol)
   Genes: 1328863_._3_._peg_._254

Genes: 1328863_._3_._peg_._147, 1328863_._3_._peg_._102, 1328863_._3_._peg_._254